Aminoacyl-tRNA biosynthesis in Mycoplasma pneumoniae M129-B7
Subsystem of Path2Models BMID000000142120, a genome-scale metabolic model of Mycoplasma pneumoniae M129-B7. It holds 23 reactions and 23 genes.
The model assigns no subsystems; reactions are grouped by the KEGG pathway of their KEGG reaction, so a group may be only a fragment of its pathway. Arrows are two-way because the pipeline did not curate directions.

- ATP + L-aspartate(1-) + tRNA(Asp) <-> diphosphate(3-) + AMP + L-aspartyl-tRNA(Asn) in the intracellular. L-Aspartate:tRNA(Asp) ligase (AMP-forming) (EC 6.1.1.12, 6.1.1.23), encoded by MetaCyc_GJ6Z_48_MONOMER.
- H(+) + diphosphate(3-) + AMP + L-histidyl-tRNA(His) <-> L-histidine zwitterion + ATP + tRNA(His) in the intracellular. L-Histidine:tRNA(His) ligase (AMP-forming) (EC 6.1.1.21), encoded by MetaCyc_GJ6Z_47_MONOMER.
- H(+) + diphosphate(3-) + AMP + Met-tRNA(Met) <-> ATP + L-methionine zwitterion + tRNA(Met) in the intracellular. L-Methionine:tRNAMet ligase (AMP-forming) (EC 6.1.1.10), encoded by MetaCyc_GJ6Z_25_MONOMER.
- H(+) + diphosphate(3-) + AMP + L-tyrosyl-tRNA(Tyr) <-> ATP + L-tyrosine zwitterion + tRNA(Tyr) in the intracellular. L-Tyrosine:tRNA(Tyr) ligase (AMP-forming) (EC 6.1.1.1), encoded by MetaCyc_GJ6Z_715_MONOMER.
- H(+) + ATP + L-serine + tRNA(Sec) <-> diphosphate(3-) + AMP + L-seryl-tRNA(Sec) in the intracellular. L-serine:tRNASec ligase (AMP-forming) (EC 6.1.1.11), encoded by MetaCyc_GJ6Z_5_MONOMER.
- H(+) + diphosphate(3-) + AMP + L-seryl-tRNA(Ser) <-> ATP + L-serine + tRNA(Ser) in the intracellular. L-Serine:tRNA(Ser) ligase (AMP-forming) (EC 6.1.1.11), encoded by MetaCyc_GJ6Z_5_MONOMER.
- ATP + L-glutamate + tRNA(Glu) <-> diphosphate(3-) + AMP + L-glutamyl-tRNA(Glu) in the intracellular. L-glutamate:tRNA(Glu) ligase (AMP-forming) (EC 6.1.1.17, 6.1.1.24), encoded by MetaCyc_GJ6Z_724_MONOMER.
- H2O + ATP + L-glutamine zwitterion + L-glutamyl-tRNA(Glu) <-> 2 H(+) + ADP + L-glutamate + Gln-tRNA(Gln) + phosphate in the intracellular. Glu-tRNA(Gln):L-glutamine amido-ligase(ADP-forming) (EC 6.3.5.7), encoded by MetaCyc_GJ6Z_243_MONOMER or MetaCyc_GJ6Z_244_MONOMER or MetaCyc_GJ6Z_245_MONOMER.
- H(+) + diphosphate(3-) + AMP + Gln-tRNA(Gln) <-> ATP + L-glutamine zwitterion + tRNA(Gln) in the intracellular. L-Glutamine:tRNA(Gln) ligase (AMP-forming) (EC 6.1.1.18), no gene assigned.
- H(+) + ATP + tRNA(Gln) + L-glutamate <-> diphosphate(3-) + AMP + L-glutamyl-tRNA(Glu) in the intracellular. L-Glutamate:tRNA(Gln) ligase (AMP-forming) (EC 6.1.1.24), encoded by MetaCyc_GJ6Z_724_MONOMER.
- H(+) + diphosphate(3-) + AMP + L-threonyl-tRNA(Thr) <-> L-threonine zwitterion + ATP + tRNA(Thr) in the intracellular. L-Threonine:tRNA(Thr) ligase (AMP-forming) (EC 6.1.1.3), encoded by MetaCyc_GJ6Z_598_MONOMER.
- 2 H(+) + diphosphate(3-) + AMP + Arg-tRNA(Arg) <-> ATP + L-argininium(1+) + tRNA(Arg) in the intracellular. L-Arginine:tRNA(Arg) ligase (AMP-forming) (EC 6.1.1.19), encoded by MetaCyc_GJ6Z_601_MONOMER.
- H(+) + diphosphate(3-) + AMP + L-isoleucyl-tRNA(Ile) <-> L-isoleucine zwitterion + ATP + tRNA(Ile) in the intracellular. L-Isoleucine:tRNA(Ile) ligase (AMP-forming) (EC 6.1.1.5), encoded by MetaCyc_GJ6Z_561_MONOMER.
- H(+) + diphosphate(3-) + AMP + L-valyl-tRNA(Val) <-> L-valine zwitterion + ATP + tRNA(Val) in the intracellular. L-Valine:tRNAVal ligase (AMP-forming) (EC 6.1.1.9), encoded by MetaCyc_GJ6Z_521_MONOMER.
- H(+) + diphosphate(3-) + AMP + Ala-tRNA(Ala) <-> ATP + L-alanine zwitterion + tRNA(Ala) in the intracellular. L-Alanine:tRNA(Ala) ligase (AMP-forming) (EC 6.1.1.7), encoded by MetaCyc_GJ6Z_448_MONOMER.
- H(+) + diphosphate(3-) + AMP + L-prolyl-tRNA(Pro) <-> L-proline + ATP + tRNA(Pro) in the intracellular. L-proline:tRNA(Pro) ligase (AMP-forming) (EC 6.1.1.15), encoded by MetaCyc_GJ6Z_430_MONOMER.
- H(+) + diphosphate(3-) + AMP + Leu-tRNA(Leu) <-> L-leucine zwitterion + ATP + tRNA(Leu) in the intracellular. L-Leucine:tRNA(Leu) ligase (AMP-forming) (EC 6.1.1.4), encoded by MetaCyc_GJ6Z_405_MONOMER.
- H(+) + diphosphate(3-) + AMP + glycyl-tRNA(Gly) <-> glycine + ATP + tRNA(Gly) in the intracellular. glycine:tRNA(Gly) ligase (AMP-forming) (EC 6.1.1.14), encoded by MetaCyc_GJ6Z_371_MONOMER.
- H(+) + diphosphate(3-) + AMP + L-tryptophyl-tRNA(Trp) <-> ATP + tRNA(Trp) + L-tryptophan zwitterion in the intracellular. L-Tryptophan -tRNA(Trp) ligase (AMP-forming) (EC 6.1.1.2), encoded by MetaCyc_GJ6Z_272_MONOMER.
- H(+) + diphosphate(3-) + AMP + Asn-tRNA(Asn) <-> L-asparagine zwitterion + ATP + tRNA(Asn) in the intracellular. L-Asparagine:tRNA(Asn) ligase (AMP-forming) (EC 6.1.1.22), encoded by MetaCyc_GJ6Z_259_MONOMER.
- H(+) + ATP + L-cysteine zwitterion + tRNA(Cys) <-> diphosphate(3-) + AMP + L-cysteinyl-tRNA(Cys) in the intracellular. L-Cysteine:tRNA(Cys) ligase (AMP-forming) (EC 6.1.1.16), encoded by MetaCyc_GJ6Z_373_MONOMER.
- H(+) + diphosphate(3-) + AMP + L-phenylalanyl-tRNA(Phe) <-> ATP + tRNA(Phe) + L-phenylalanine in the intracellular. L-Phenylalanine:tRNA(Ala) ligase (AMP-forming) (EC 6.1.1.20), encoded by MetaCyc_GJ6Z_111_MONOMER or MetaCyc_GJ6Z_112_MONOMER.
- H(+) + ATP + L-lysinium(1+) + MNXM95609 <-> diphosphate(3-) + AMP + L-lysyl-tRNA(Lys) in the intracellular. L-Lysine:tRNALys ligase (AMP-forming) (EC 6.1.1.6), encoded by MetaCyc_GJ6Z_284_MONOMER.